EMBL GEMs Eikenella corrodens ATCC 23834: Glycine and Serine Metabolism
Organism: Eikenella corrodens ATCC 23834
9 reactions and 7 genes.
The model file names no subsystems; reactions are grouped by the subsystem or pathway that their identifiers have in BiGG, VMH, KEGG or MetaCyc, so a group may be only a fragment of its pathway.

- NADP+ + D-Serine <-> 2-Aminomalonate semialdehyde + H+ + NADPH in the cytosol. D-serine dehydrogenase, encoded by CKV94_RS06765.
- NADP+ + L-Serine <-> 2-Aminomalonate semialdehyde + H+ + NADPH in the cytosol. L-serine dehydrogenase (EC 1.1.1.276), encoded by CKV94_RS06765.
- ATP + (R)-Glycerate -> D-Glycerate 2-phosphate + ADP + H+ in the cytosol. Glycerate kinase (EC 2.7.1.31), no gene assigned.
- 3-Phospho-D-glycerate + NAD+ -> 3-Phosphohydroxypyruvate + H+ + NADH in the cytosol. Phosphoglycerate dehydrogenase (EC 1.1.1.95), no gene assigned.
- 3-Phosphohydroxypyruvate + L-Glutamate -> 2-Oxoglutarate + O-Phospho-L-serine in the cytosol. Phosphoserine transaminase (EC 2.6.1.52), encoded by WP_003822065.1.
- H2O + O-Phospho-L-serine -> Phosphate + L-Serine in the cytosol. Phosphoserine phosphatase (L-serine) (EC 3.1.3.3), encoded by CKV94_RS10575 or CKV94_RS00495.
- L-Serine + 5,6,7,8-Tetrahydrofolate <-> Glycine + H2O + 5,10-Methylenetetrahydrofolate in the cytosol. Glycine hydroxymethyltransferase, reversible (EC 2.1.2.1), encoded by glyA.
- Acetyl-CoA + Glycine <-> L-2-Amino-3-oxobutanoate + CoA in the cytosol. Glycine C-acetyltransferase (EC 2.3.1.37), no gene assigned.
- L-Serine -> Ammonium + Pyruvate in the cytosol. L-serine deaminase (EC 4.3.1.19), encoded by ilvA or CKV94_RS03475.

Genes: CKV94_RS06765, glyA, WP_003822065.1, CKV94_RS10575, CKV94_RS00495, ilvA, CKV94_RS03475